One subsystem of AGORA2 Escherichia coli STEC DG131 3, a genome-scale metabolic model of Escherichia coli STEC DG131 3, version 2.01: 14 reactions and 14 genes.

1. 4-amino-5-hydroxymethyl-2-methylpyrimidine synthetase
   5-amino-1-(5-phospho-D-ribosyl)imidazole + Water → 4-Amino-5-hydroxymethyl-2-methylpyrimidine + glycolaldehyde + 0.5 O2 + hydrogenphosphate  (cytosol)
   Genes: BD81_RS26060

2. hydroxymethylpyrimidine kinase (ATP), EC 2.7.1.49
   4-Amino-5-hydroxymethyl-2-methylpyrimidine + ATP → 4-Amino-2-methyl-5-phosphomethylpyrimidine + ADP + proton  (cytosol)
   Genes: BD81_RS15770

3. phosphomethylpyrimidine kinase, EC 2.7.4.7
   4-Amino-2-methyl-5-phosphomethylpyrimidine + ATP → 2-Methyl-4-amino-5-hydroxymethylpyrimidine diphosphate + ADP  (cytosol)
   Genes: 754086.3.3194_18.peg

4. thiamine-phosphate diphosphorylase, EC 2.5.1.3
   2-Methyl-4-amino-5-hydroxymethylpyrimidine diphosphate + 4-Methyl-5-(2-phosphoethyl)-thiazole + proton → Diphosphate + Thiamin monophosphate  (cytosol)
   Genes: BD81_RS26055

5. Thiamin Phosphatase, EC 3.1.3.1, 3.1.3.100, 3.1.3.2
   Water + Thiamin monophosphate → hydrogenphosphate + Thiamin  (cytosol)

6. thiamine kinase, EC 2.7.1.89
   ATP + Thiamin → ADP + proton + Thiamin monophosphate  (cytosol)
   Genes: BD81_RS09915

7. thiamine-phosphate kinase, EC 2.7.4.16
   ATP + Thiamin monophosphate → ADP + Thiamine diphosphate  (cytosol)
   Genes: BD81_RS04930

8. Thiamine-phosphate diphosphorylase
   2-Methyl-4-amino-5-hydroxymethylpyrimidine diphosphate + 4-Methyl-5-[2-(phosphonooxy)ethyl]-1,3-thiazole-2-carboxylate + 2 proton ⇌ Carbon dioxide + Diphosphate + Thiamin monophosphate  (cytosol)
   Genes: 754086.3.5262_5.peg

9. 4-amino-2-methyl-5-phosphomethylpyrimidine synthetase
   5-amino-1-(5-phospho-D-ribosyl)imidazole + Water + Nicotinamide adenine dinucleotide → 4-Amino-2-methyl-5-phosphomethylpyrimidine + 2 Formate + 3 proton + Nicotinamide adenine dinucleotide - reduced  (cytosol)

10. 4-amino-2-methyl-5-phosphomethylpyrimidine synthetase
   5-amino-1-(5-phospho-D-ribosyl)imidazole + S-Adenosyl-L-methionine → 4-Amino-2-methyl-5-phosphomethylpyrimidine + carbon monoxide + 5-Deoxyadenosine + Formate + 2 proton + L-methionine  (cytosol)
   Genes: 754086.3.5263_16.peg

11. hydroxyethylthiazole kinase, EC 2.7.1.50
   4-Methyl-5-(2-hydroxyethyl)-thiazole + ATP → 4-Methyl-5-(2-phosphoethyl)-thiazole + ADP + proton  (cytosol)
   Genes: BD81_RS15775

12. tRNA uracil 4-sulfurtransferase
   Adenylyl-[ThiS protein] + S-sulfanylcysteine-[IscS protein] + Nicotinamide adenine dinucleotide phosphate - reduced ⇌ AMP + HS-[IscS protein] + Nicotinamide adenine dinucleotide phosphate + Thiocarboxy-[ThiS protein]  (cytosol)
   Genes: 754086.3.991_21.peg

13. Thiazole synthase
   1-deoxy-D-xylulose 5-phosphate + Iminoglycine + Thiocarboxy-[ThiS protein] ⇌ 2-[(2R,5Z)-2-Carboxy-4-methylthiazol-5(2H)-ylidene]ethyl phosphate + 2 Water + proton + [ThiS protein]  (cytosol)
   Genes: 754086.3.5259.peg

14. thiazole phosphate synthesis
   ATP + L-cysteine + 1-deoxy-D-xylulose 5-phosphate + L-tyrosine → 4-Hydroxy-benzyl alcohol + 4-Methyl-5-(2-phosphoethyl)-thiazole + L-alanine + AMP + Carbon dioxide + Water + proton + Diphosphate  (cytosol)
   Genes: BD81_RS26045 and unknown gene and BD81_RS26050 and BD81_RS26040 and unknown genes

Genes: BD81_RS26060, 754086.3.5263_16.peg, 754086.3.5259.peg, BD81_RS15775, BD81_RS15770, 754086.3.3194_18.peg, 754086.3.991_21.peg, BD81_RS26045, BD81_RS26050, BD81_RS26040, BD81_RS09915, BD81_RS04930, BD81_RS26055, 754086.3.5262_5.peg

Subsystem: Thiamine metabolism